One subsystem of AGORA2 Escherichia coli O26 H11 str CVM10021, a genome-scale metabolic model of Escherichia coli O26 H11 str CVM10021, version 2.01: 5 reactions and 3 genes.

- ATP + H+ + Propionate -> Propinol adenylate + Diphosphate in the cytosol. Propanoate:CoA ligase (AMP-forming) irreversible, encoded by BC55_RS26750.
- Propinol adenylate + CoA <-> AMP + H+ + Propanoyl-CoA in the cytosol. Propinol Adenylate:Coa Ligase (AMP-Forming) Ec:6.2.1.17 Ec:6.2.1.1, encoded by BC55_RS26750.
- ATP + D-glycerate -> 3-Phospho-D-glycerate + ADP + H+ in the cytosol. ATP:(R)-Glycerate 3-Phosphotransferase Ec:2.7.1.31, encoded by BC55_RS14100.
- Isocitrate + NADP+ <-> oxalatosuccinate(3-) + H+ + NADPH in the cytosol. Isocitrate:NADP+ Oxidoreductase (Decarboxylating) Ec:1.1.1.42, encoded by BC55_RS05735.
- oxalatosuccinate(3-) + H+ -> 2-Oxoglutarate + CO2 in the cytosol. Oxalosuccinate:NADP+ Oxidoreductase (Decarboxylating) Ec:1.1.1.42, encoded by BC55_RS05735.

Subsystem: Unassigned